One subsystem of SRR22360817_bin.11 (ParkinsonLab/Chicken_microbiome), a genome-scale metabolic model of an organism or community that the file does not name: 5 reactions and 1 gene.
The model file names no subsystems; reactions are grouped by the subsystem or pathway that their identifiers have in BiGG, VMH, KEGG or MetaCyc, so a group may be only a fragment of its pathway.

reaction | equation | compartment | EC | gene rule | PMID
alpha-D-Glucose 1-phosphate 1,6-phosphomutase | Glucose-1-phosphate ⇌ D-glucose-6-phosphate | cytosol | 5.4.2.2, 2.7.5.1 | k141_172622_2899_4227 | -
D-Ribose 1,5-phosphomutase | Ribose 1-phosphate ⇌ ribose-5-phosphate | cytosol | 5.4.2.2, 2.7.5.1 | k141_172622_2899_4227 | -
alpha-D-Hexose 1-phosphate 1,6-phosphomutase | alpha-D-Hexose 1-phosphate ⇌ alpha-D-Hexose 6-phosphate | cytosol | 5.4.2.2, 2.7.5.1 | k141_172622_2899_4227 | -
alpha-D-glucose 1,6-phosphomutase | Glucose-1-phosphate ⇌ beta-D-Glucose 6-phosphate | cytosol | 5.4.2.2, 2.7.5.1 | k141_172622_2899_4227 | -
D-Ribose 1,5-phosphomutase | Ribose 1-phosphate ⇌ alpha-D-Ribose 5-phosphate | cytosol | 5.4.2.2, 2.7.5.1 | k141_172622_2899_4227 | -

Subsystem: glucose and glucose-1-phosphate degradation